AGORA2 Helicobacter pylori F57: Unassigned
Organism: Helicobacter pylori F57
4 reactions and 3 genes.
Reactions are grouped by the subsystem they have in other AGORA2 strains.

- ATP + H+ + Propionate -> Propinol adenylate + Diphosphate in the cytoplasm. Propanoate:CoA ligase (AMP-forming) irreversible, encoded by WP_001175408.1 or HPF57_RS02280.
- Propinol adenylate + CoA <-> AMP + H+ + Propanoyl-CoA in the cytoplasm. Propinol Adenylate:Coa Ligase (AMP-Forming) Ec:6.2.1.17 Ec:6.2.1.1, encoded by WP_001175408.1 or HPF57_RS02280.
- Isocitrate + NADP+ <-> oxalatosuccinate(3-) + H+ + NADPH in the cytoplasm. Isocitrate:NADP+ Oxidoreductase (Decarboxylating) Ec:1.1.1.42, encoded by HPF57_RS06770.
- oxalatosuccinate(3-) + H+ -> 2-Oxoglutarate + CO2 in the cytoplasm. Oxalosuccinate:NADP+ Oxidoreductase (Decarboxylating) Ec:1.1.1.42, encoded by HPF57_RS06770.

Genes: HPF57_RS06770, WP_001175408.1, HPF57_RS02280